One subsystem of AGORA2 Streptococcus oralis SK313, a genome-scale metabolic model of Streptococcus oralis SK313, version 2.01: 5 reactions and 7 genes.

reaction | equation | compartment | EC | gene rule | PMID
Acetyl-L,L-diaminopimelate aminotransferase | 2-Oxoglutarate + N6-Acetyl-LL-2,6-diaminoheptanedioate ⇌ N Acetyl L 2 amino 6 oxopimelate + L-glutamate | cytosol | 2.6.1.- | Streptococcus_oralis_SK313__.RAST.CDS.65 or Streptococcus_oralis_SK313__.RAST.CDS.66 | -
N-acetyl-L,L-diaminopimelate deacetylase irreversible | H2O + N6-Acetyl-LL-2,6-diaminoheptanedioate → LL-2,6-Diaminoheptanedioate + Acetate | cytosol | - | Streptococcus_oralis_SK313__.RAST.CDS.178 | -
diaminopimelate decarboxylase | meso-2,6-Diaminoheptanedioate + H+ → CO2 + L-lysine | cytosol | 4.1.1.20 | Streptococcus_oralis_SK313__.RAST.CDS.1972 or Streptococcus_oralis_SK313__.RAST.CDS.1971 or Streptococcus_oralis_SK313__.RAST.CDS.1973 | -
lysine decarboxylase | H+ + L-lysine → 1,5-Diaminopentane + CO2 | cytosol | 4.1.1.18 | Streptococcus_oralis_SK313__.RAST.CDS.799 | -
L-2-Amino-6-oxopimelate conversion to 2,3,4,5-Tetrahydrodipicolinate (spontaneous) | L-2-Amino-6-oxopimelate → H2O + H+ + 2,3,4,5-Tetrahydrodipicolinate | cytosol | - | - | -

Subsystem: Lysine metabolism